One subsystem of Model Exported from COBRA Toolbox (emilpaulitz/PCM), a genome-scale metabolic model of an organism or community that the file does not name: 11 reactions and 6 genes.

1. L-tyrosine:2-oxoglutarate aminotransferase, EC 2.6.1.1, 2.6.1.9
   alpha-Ketoglutarate, 2-Oxoglutarate + H+, proton + L-Tyrosine + 0.00417876 prot_P0DI07 → Glutamate + 3-(4-Hydroxyphenyl)pyruvate  (chloroplast)
   Genes: At1g71920

2. L-tyrosine:2-oxoglutarate aminotransferase (reversible), EC 2.6.1.1, 2.6.1.9
   Glutamate + 3-(4-Hydroxyphenyl)pyruvate + 0.0225682 prot_P0DI07 → alpha-Ketoglutarate, 2-Oxoglutarate + H+, proton + L-Tyrosine  (chloroplast)
   Genes: At1g71920

3. L-tyrosine:2-oxoglutarate aminotransferase, EC 2.6.1.1, 2.6.1.9
   alpha-Ketoglutarate, 2-Oxoglutarate + H+, proton + L-Tyrosine + 0.00456989 prot_Q9SIE1 → Glutamate + 3-(4-Hydroxyphenyl)pyruvate  (chloroplast)
   Genes: At2g22250

4. L-tyrosine:2-oxoglutarate aminotransferase (reversible), EC 2.6.1.1, 2.6.1.9
   Glutamate + 3-(4-Hydroxyphenyl)pyruvate + 0.0246806 prot_Q9SIE1 → alpha-Ketoglutarate, 2-Oxoglutarate + H+, proton + L-Tyrosine  (chloroplast)
   Genes: At2g22250

5. L-tyrosine:2-oxoglutarate aminotransferase, EC 2.6.1.1, 2.6.1.9
   alpha-Ketoglutarate, 2-Oxoglutarate + H+, proton + L-Tyrosine + 0.00446514 prot_P46248 → Glutamate + 3-(4-Hydroxyphenyl)pyruvate  (chloroplast)
   Genes: At4g31990

6. L-tyrosine:2-oxoglutarate aminotransferase (reversible), EC 2.6.1.1, 2.6.1.9
   Glutamate + 3-(4-Hydroxyphenyl)pyruvate + 0.0241149 prot_P46248 → alpha-Ketoglutarate, 2-Oxoglutarate + H+, proton + L-Tyrosine  (chloroplast)
   Genes: At4g31990

7. L-tyrosine:2-oxoglutarate aminotransferase, EC 2.6.1.1, 2.6.1.9
   alpha-Ketoglutarate, 2-Oxoglutarate + H+, proton + L-Tyrosine + 0.00417876 prot_B9DHD3 → Glutamate + 3-(4-Hydroxyphenyl)pyruvate  (chloroplast)
   Genes: At5g10330

8. L-tyrosine:2-oxoglutarate aminotransferase (reversible), EC 2.6.1.1, 2.6.1.9
   Glutamate + 3-(4-Hydroxyphenyl)pyruvate + 0.0225682 prot_B9DHD3 → alpha-Ketoglutarate, 2-Oxoglutarate + H+, proton + L-Tyrosine  (chloroplast)
   Genes: At5g10330

9. L-tyrosine:2-oxoglutarate aminotransferase, EC 2.6.1.1, 2.6.1.9
   alpha-Ketoglutarate, 2-Oxoglutarate + H+, proton + L-Tyrosine + 0.00438656 prot_P46644 → Glutamate + 3-(4-Hydroxyphenyl)pyruvate  (chloroplast)
   Genes: At5g11520

10. L-tyrosine:2-oxoglutarate aminotransferase (reversible), EC 2.6.1.1, 2.6.1.9
   Glutamate + 3-(4-Hydroxyphenyl)pyruvate + 0.0236905 prot_P46644 → alpha-Ketoglutarate, 2-Oxoglutarate + H+, proton + L-Tyrosine  (chloroplast)
   Genes: At5g11520

11. 4-hydroxyphenylpyruvate:oxygen oxidoreductase (hydroxylating,decarboxylating); 1.13.11.27
   O2, oxygen + 3-(4-Hydroxyphenyl)pyruvate + 7.53333 prot_P93836 → Homogentisate + CO2, carbon dioxide  (chloroplast)
   Genes: At1g06570

Genes: At1g71920, At2g22250, At4g31990, At5g10330, At5g11520, At1g06570

Subsystem: MetaCyc:L-tyrosine degradation I